Path2Models BMID000000141938: Peptidoglycan biosynthesis
Organism: Parvibaculum lavamentivorans (strain DS-1 / DSM 13023 / NCIMB 13966)
14 reactions and 20 genes.
The model assigns no subsystems; reactions are grouped by the KEGG pathway of their KEGG reaction, so a group may be only a fragment of its pathway. Arrows are two-way because the pipeline did not curate directions.

1. UDP-N-acetylmuramoyl-L-alanyl-D-glutamyl-meso-2,6-diaminoheptanedioate:D-alanyl-D-alanine ligase(ADP-forming) (MNXR5251_i), EC 6.3.2.10, 6.3.2.15
   H(+) + UDP-N-acetylmuramoyl-L-alanyl-D-glutamyl-6-carboxy-L-lysyl-D-alanyl-D-alanine + ADP + phosphate <-> UDP-N-acetylmuramoyl-L-alanyl-D-gamma-glutamyl-meso-2,6-diaminoheptanedioate(4-) + ATP + D-alanyl-D-alanine  (intracellular)
   Genes: Plav_2417 or MetaCyc_GHQA_2445_MONOMER
   KEGG R04617

2. D-alanine:D-alanine ligase (ADP-forming) (MNXR614_i), EC 6.3.2.4
   H(+) + D-alanyl-D-alanine + ADP + phosphate <-> 2 D-alanine zwitterion + ATP  (intracellular)
   Genes: Plav_2424 or MetaCyc_GHQA_2452_MONOMER
   KEGG R01150

3. UDP-N-acetylmuramoyl-L-alanyl-D-glutamyl-L-lysine:alanyl-D-alanine ligase (ADP-forming) (MNXR56012_i), EC 6.3.2.10
   H(+) + ADP + UDP-N-acetyl-alpha-D-muramoyl-L-alanyl-gamma-D-glutamyl-L-lysyl-D-alanyl-D-alanine + phosphate <-> ATP + D-alanyl-D-alanine + UDP-N-acetylmuramoyl-L-alanyl-D-gamma-glutamyl-L-lysine(3-)  (intracellular)
   Genes: Plav_2417
   KEGG R04573

4. UDP-N-acetylmuramoyl-L-alanyl-D-glutamate:(L)-meso-2,6-diaminoheptanedioate gamma-ligase (ADP-forming) (MNXR5186_i), EC 6.3.2.13
   H(+) + UDP-N-acetylmuramoyl-L-alanyl-D-gamma-glutamyl-meso-2,6-diaminoheptanedioate(4-) + ADP + phosphate <-> ATP + meso-2,6-diaminopimelic acid dizwitterion + UDP-N-acetylmuramoyl-L-alanyl-D-glutamate(4-)  (intracellular)
   Genes: Plav_2416 or MetaCyc_GHQA_2444_MONOMER
   KEGG R02788

5. UDP-N-acetylmuramoyl-L-alanine:D-glutamate ligase(ADP-forming) (MNXR5205_i), EC 6.3.2.9
   H(+) + ADP + phosphate + UDP-N-acetylmuramoyl-L-alanyl-D-glutamate(4-) <-> UDP-N-acetylmuramoyl-L-alaninate(3-) + ATP + D-glutamate  (intracellular)
   Genes: Plav_2419 or MetaCyc_GHQA_2447_MONOMER
   KEGG R02783

6. UDP-N-acetylmuramate:L-alanine ligase (ADP-forming) (MNXR55986_i), EC 6.3.2.8
   H(+) + UDP-N-acetylmuramoyl-L-alaninate(3-) + ADP + phosphate <-> ATP + L-alanine zwitterion + UDP-N-acetyl-alpha-D-muramate  (intracellular)
   Genes: Plav_2422 or MetaCyc_GHQA_2450_MONOMER
   KEGG R03193

7. UDP-N-acetylmuramate:NADP+ oxidoreductase (MNXR56251_i), EC 1.1.1.158
   H(+) + NADH(2-) + UDP-N-acetyl-3-O-(1-carboxylatovinyl)-alpha-D-glucosamine <-> UDP-N-acetyl-alpha-D-muramate + NAD(+)  (intracellular)
   Genes: Plav_2423
   KEGG R03191

8. UDP-N-acetylmuramate:NADP+ oxidoreductase (MNXR55988_i), EC 1.1.1.158
   H(+) + UDP-N-acetyl-3-O-(1-carboxylatovinyl)-alpha-D-glucosamine + NADPH <-> NADP(+) + UDP-N-acetyl-alpha-D-muramate  (intracellular)
   Genes: Plav_2423 or MetaCyc_GHQA_2451_MONOMER
   KEGG R03192

9. undecaprenyl-diphosphate phosphohydrolase (MNXR56541_i), EC 3.6.1.27
   H2O + Undecaprenyl diphosphate <-> H(+) + ditrans,octacis-undecaprenyl phosphate + phosphate  (intracellular)
   Genes: Plav_1120 or MetaCyc_GHQA_1133_MONOMER
   KEGG R05627

10. UDPMurAc(oyl-L-Ala-D-gamma-Glu-L-Lys-D-Ala-D-Ala):undecaprenyl-phosphate phospho-N-acetylmuramoyl-pentapeptide-transferase (MNXR59903_i), EC 2.7.8.13
   undecaprenyldiphosphonato-N-acetylmuramoyl-L-alanyl-D-gamma-glutamyl-L-lysyl-D-alanyl-D-alanine + UMP(2-) <-> UDP-N-acetyl-alpha-D-muramoyl-L-alanyl-gamma-D-glutamyl-L-lysyl-D-alanyl-D-alanine + ditrans,octacis-undecaprenyl phosphate  (intracellular)
   Genes: Plav_2418
   KEGG R05629

11. UDP-N-acetylmuramoyl-L-alanyl-gamma-D-glutamyl-meso-2,6-diaminopimeloyl-D-alanyl-D-alanine:undecaprenyl-phosphate phospho-N-acetylmuramoyl-pentapeptide-transferase (MNXR36199_i), EC 2.7.8.13
   UDP-N-acetylmuramoyl-L-alanyl-D-glutamyl-6-carboxy-L-lysyl-D-alanyl-D-alanine + ditrans,octacis-undecaprenyl phosphate <-> N-acetylmuramoyl-L-alanyl-D-glutamyl-meso-2,6-diaminopimelyl-D-alanyl-D-alanine-diphosphoundecaprenol + UMP(2-)  (intracellular)
   Genes: Plav_2418 or MetaCyc_GHQA_2446_MONOMER
   KEGG R05630

12. UDP-N-acetyl-D-glucosamine:undecaprenyl-diphospho-N-acetylmuramoyl-L-alanyl-gamma-D-glutamyl-meso-2,6-diaminopimeloyl-D-alanyl-D-alanine 4-beta-N-acetylglucosaminlytransferase (MNXR55985_i), EC 2.4.1.227
   H(+) + N-acetylmuramoyl-L-alanyl-D-glutamyl-meso-2,6-diaminopimelyl-D-alanyl-D-alanine-diphosphoundecaprenyl-N-acetylglucosamine + UDP <-> N-acetylmuramoyl-L-alanyl-D-glutamyl-meso-2,6-diaminopimelyl-D-alanyl-D-alanine-diphosphoundecaprenol + UDP-N-acetyl-alpha-D-glucosamine(2-)  (intracellular)
   Genes: Plav_2421 or MetaCyc_GHQA_2449_MONOMER
   KEGG R05032, R06174

13. Phosphoenolpyruvate:UDP-N-acetyl-D-glucosamine 1-carboxyvinyl-transferase (MNXR55980_i), EC 2.5.1.7
   UDP-N-acetyl-alpha-D-glucosamine(2-) + phosphoenolpyruvate <-> UDP-N-acetyl-3-O-(1-carboxylatovinyl)-alpha-D-glucosamine + phosphate  (intracellular)
   Genes: Plav_0519 or MetaCyc_GHQA_527_MONOMER
   KEGG R00660

14. UDP-N-acetyl-D-glucosamine:N-acetyl-alpha-D-muramyl(oyl-L-Ala-gamma-D-Glu-L-Lys-D-Ala-D-Ala)-diphosphoundecaprenol 4-beta-N-acetylglucosaminlytransferase (MNXR55984_i), EC 2.4.1.227
   H(+) + undecaprenyldiphosphonato-N-acetyl-(N-acetylglucosaminyl)muramoyl-L-alanyl-gamma-D-glutamyl-L-lysyl-D-alanyl-D-alanine + UDP <-> undecaprenyldiphosphonato-N-acetylmuramoyl-L-alanyl-D-gamma-glutamyl-L-lysyl-D-alanyl-D-alanine + UDP-N-acetyl-alpha-D-glucosamine(2-)  (intracellular)
   Genes: Plav_2421 or MetaCyc_GHQA_2449_MONOMER
   KEGG R05662, R06173

Genes: Plav_2417, MetaCyc_GHQA_2445_MONOMER, Plav_2416, MetaCyc_GHQA_2444_MONOMER, Plav_2422, MetaCyc_GHQA_2450_MONOMER, Plav_2419, MetaCyc_GHQA_2447_MONOMER, Plav_2424, MetaCyc_GHQA_2452_MONOMER, Plav_0519, MetaCyc_GHQA_527_MONOMER, Plav_2423, MetaCyc_GHQA_2451_MONOMER, Plav_1120, MetaCyc_GHQA_1133_MONOMER, Plav_2421, MetaCyc_GHQA_2449_MONOMER, Plav_2418, MetaCyc_GHQA_2446_MONOMER